Organism: Mus musculus
Category: Metabolite Pathway / Metabolic

## Reactions among these elements
1. Dihydroxyacetone phosphate + NADH => Glycerol 3-phosphate + NAD; enzyme: Glycerol-3-phosphate dehydrogenase [NAD(+)], cytoplasmic (Gpd1)
2. Isotetracosanoyl-CoA + Glycerol 3-phosphate => Coenzyme A + LysoPA(i-24:0/0:0); enzyme: Glycerol-3-phosphate acyltransferase (Gpam)
3. LysoPA(i-24:0/0:0) + Anteisotridecanoyl-CoA => Coenzyme A + PA(i-24:0/a-13:0); enzyme: 1-Acyl-sn-glycerol-3-phosphate acyltransferase (Agpat2)
4. PA(i-24:0/a-13:0) + Water => DG(i-24:0/a-13:0/0:0) + Phosphate; enzyme: Phosphatidate phosphatase (Lpin1)
5. DG(i-24:0/a-13:0/0:0) + Eicosanoyl-CoA => TG(i-24:0/a-13:0/20:0) + Coenzyme A; enzyme: Diacylglycerol O-acyltransferase

## Proteins
Glycerol-3-phosphate dehydrogenase [NAD(+)], cytoplasmic (Gpd1, P13707)

## Metabolites
Anteisotridecanoyl-CoA; Coenzyme A; DG(i-24:0/a-13:0/0:0); Dihydroxyacetone phosphate; Eicosanoyl-CoA; Glycerol 3-phosphate; Hydrogen Ion; Isotetracosanoyl-CoA; LysoPA(i-24:0/0:0); NAD; NADH; PA(i-24:0/a-13:0); Phosphate; TG(i-24:0/a-13:0/20:0); Water

## Summary
A triglyceride (TG, triacylglycerol, TAG, or triacylglyceride) is an ester derived from glycerol and three fatty acids. Triglycerides are the main constituents of body fat in humans and other animals, as well as vegetable fat. They are also present in the blood to enable the bidirectional transference of adipose fat and blood glucose from the liver, and are a major component of human skin oils. (Wikipedia) De novo biosynthesis of triglycerides is also known as the phosphatidic acid pathway, and it is mainly associated with the liver and adipose tissue. All membrane-localized enzymes are coloured dark green in the image. First, dihydroxyacetone phosphate (or glycerone phosphate) from glycolysis is used by the cytosolic enzyme glycerol-3-phosphate dehydrogenase [NAD(+)] to synthesize sn-glycerol 3-phosphate. Second, the mitochondrial outer membrane enzyme glycerol-3-phosphate acyltransferase esterifies an acyl-group to the sn-1 position of sn-glycerol 3-phosphate to form 1-acyl-sn-glycerol 3-phosphate (lysophosphatidic acid or LPA). The next three steps are localized to the endoplasmic reticulum membrane. The enzyme 1-acyl-sn-glycerol-3-phosphate acyltransferase converts LPA into phosphatidic acid (1,2-diacyl-sn-glycerol 3-phosphate) by esterifying an acyl-group to the sn-2 position of the glycerol backbone. Next, magnesium-dependent phosphatidate phosphatase catalyzes the conversion of phosphatidic acid into diacylglycerol. Last, the enzyme diacylglycerol O-acyltransferase synthesizes triacylglycerol from diacylglycerol and a fatty acyl-CoA.

## References
PMID 3027100, PMID 3755721, PMID 3015943, PMID 1721057, PMID 16682971, PMID 16141072, PMID 9299423, PMID 14656967, PMID 15367102, PMID 11792863, PMID 11138012, PMID 9789033

Pathway: De Novo Triacylglycerol Biosynthesis TG(i-24:0/a-13:0/20:0) (SMP0149716)